Microbial metabolism in diverse environments - Silicimonas algicola (part 1 of 2)
KEGG pathway salo01120
Organism: Silicimonas algicola (Prokaryotes > Bacteria > Alphaproteobacteria > Silicimonas)
The steps and any description are KEGG's general ones. This genome's genes are matched to them by orthology.
Class: Pathway map

Ethylmalonyl pathway (module M00373, complete in this genome):
(1) Acetyl-CoA <=> Acetoacetyl-CoA. 2 Acetyl-CoA <=> CoA + Acetoacetyl-CoA (R00238, EC 2.3.1.9). Catalysed by acetyl-CoA C-acetyltransferase: EF888_00235, EF888_07650, EF888_14785, EF888_19680, EF888_20410.
(2) Acetoacetyl-CoA <=> (R)-3-Hydroxybutanoyl-CoA. (R)-3-Hydroxybutanoyl-CoA + NADP+ <=> Acetoacetyl-CoA + NADPH + H+ (R01977, EC 1.1.1.36). Catalysed by acetoacetyl-CoA reductase: phbB (EF888_00230).
(3) (R)-3-Hydroxybutanoyl-CoA <=> Crotonoyl-CoA. (R)-3-Hydroxybutanoyl-CoA <=> Crotonoyl-CoA + H2O (R03027, EC 4.2.1.55). Catalysed by 3-hydroxybutyryl-CoA dehydratase: EF888_12140.
(4) Crotonoyl-CoA <=> (2S)-Ethylmalonyl-CoA. (2S)-Ethylmalonyl-CoA + NADP+ <=> Crotonoyl-CoA + CO2 + NADPH + H+ (R09291, EC 1.3.1.85). Catalysed by crotonyl-CoA carboxylase/reductase: ccrA (EF888_18445).
(5) (2S)-Ethylmalonyl-CoA <=> (2R)-Ethylmalonyl-CoA (R09979, EC 5.1.99.1). Catalysed by methylmalonyl-CoA/ethylmalonyl-CoA epimerase: mce (EF888_16125).
(6) (2R)-Ethylmalonyl-CoA <=> (2S)-Methylsuccinyl-CoA (R09292, EC 5.4.99.63). Catalysed by ethylmalonyl-CoA mutase: EF888_18455.
(7) (2S)-Methylsuccinyl-CoA <=> 2-Methylfumaryl-CoA. (2S)-Methylsuccinyl-CoA + Electron-transferring flavoprotein <=> 2-Methylfumaryl-CoA + Reduced electron-transferring flavoprotein (R09293, EC 1.3.8.12). Catalysed by (2S)-methylsuccinyl-CoA dehydrogenase: EF888_00405.
(8) 2-Methylfumaryl-CoA <=> L-erythro-3-Methylmalyl-CoA. L-erythro-3-Methylmalyl-CoA <=> 2-Methylfumaryl-CoA + H2O (R05076, EC 4.2.1.148). Catalysed by 2-methylfumaryl-CoA hydratase: EF888_18555.
(9) L-erythro-3-Methylmalyl-CoA <=> Propanoyl-CoA + Glyoxylate. Propanoyl-CoA + Glyoxylate <=> L-erythro-3-Methylmalyl-CoA (R00934, EC 4.1.3.24). Catalysed by malyl-CoA/(S)-citramalyl-CoA lyase: EF888_18940.
(10) Glyoxylate <=> L-Malyl-CoA. L-Malyl-CoA <=> Acetyl-CoA + Glyoxylate (R00473, EC 4.1.3.24). Catalysed by malyl-CoA/(S)-citramalyl-CoA lyase: EF888_18940.
(11) L-Malyl-CoA <=> (S)-Malate. L-Malyl-CoA + H2O <=> (S)-Malate + CoA (R10612, EC 3.1.2.30). Catalysed by (3S)-malyl-CoA thioesterase: EF888_18565.
(12) From the product of step 9: Propanoyl-CoA <=> (S)-Methylmalonyl-CoA. ATP + Propanoyl-CoA + HCO3- <=> ADP + Orthophosphate + (S)-Methylmalonyl-CoA (R01859, EC 6.4.1.3). Catalysed by propionyl-CoA carboxylase alpha subunit: EF888_03350; propionyl-CoA carboxylase beta subunit: EF888_03335.
(13) (S)-Methylmalonyl-CoA <=> (R)-Methylmalonyl-CoA. (R)-Methylmalonyl-CoA <=> (S)-Methylmalonyl-CoA (R02765, EC 5.1.99.1). Catalysed by methylmalonyl-CoA/ethylmalonyl-CoA epimerase: mce.
(14) (R)-Methylmalonyl-CoA <=> Succinyl-CoA (R00833, EC 5.4.99.2). Catalysed by methylmalonyl-CoA mutase: EF888_03365.

Pentose phosphate pathway, non-oxidative phase, fructose-6P => ribose-5P (module M00007, complete in this genome):
(1) D-Fructose 6-phosphate + D-Glyceraldehyde 3-phosphate <=> D-Erythrose 4-phosphate + D-Xylulose 5-phosphate (R01067, EC 2.2.1.1). Catalysed by transketolase: tkt (EF888_03780).
(2) D-Erythrose 4-phosphate + D-Fructose 6-phosphate <=> Sedoheptulose 7-phosphate + D-Glyceraldehyde 3-phosphate. Sedoheptulose 7-phosphate + D-Glyceraldehyde 3-phosphate <=> D-Erythrose 4-phosphate + D-Fructose 6-phosphate (R08575, EC 2.2.1.2). Catalysed by transaldolase: fsa (EF888_04065).
(3) Sedoheptulose 7-phosphate + D-Glyceraldehyde 3-phosphate <=> D-Ribose 5-phosphate + D-Xylulose 5-phosphate (R01641, EC 2.2.1.1). Catalysed by transketolase: tkt.
(4) D-Xylulose 5-phosphate <=> D-Ribulose 5-phosphate. D-Ribulose 5-phosphate <=> D-Xylulose 5-phosphate (R01529, EC 5.1.3.1). Catalysed by ribulose-phosphate 3-epimerase: EF888_16695.
(5) D-Ribulose 5-phosphate <=> D-Ribose 5-phosphate. D-Ribose 5-phosphate <=> D-Ribulose 5-phosphate (R01056, EC 5.3.1.6). Catalysed by ribose 5-phosphate isomerase A: rpiA (EF888_06485); ribose 5-phosphate isomerase B: rpiB (EF888_05450).

CAM (Crassulacean acid metabolism), dark (module M00168, complete in this genome):
(1) Phosphoenolpyruvate + CO2 <=> Oxaloacetate. Orthophosphate + Oxaloacetate <=> H2O + Phosphoenolpyruvate + CO2 (R00345, EC 4.1.1.31). Catalysed by phosphoenolpyruvate carboxylase: EF888_14155.
(2) Oxaloacetate <=> (S)-Malate. (S)-Malate + NAD+ <=> Oxaloacetate + NADH + H+ (R00342, EC 1.1.1.37). Catalysed by malate dehydrogenase: mdh (EF888_18580).

CAM (Crassulacean acid metabolism), light (module M00169, complete in this genome):
(1) (S)-Malate <=> Pyruvate + CO2. (S)-Malate + NADP+ <=> Pyruvate + CO2 + NADPH + H+ (R00216, EC 1.1.1.40). Catalysed by malate dehydrogenase (oxaloacetate-decarboxylating)(NADP+): EF888_17470.
(2) Pyruvate <=> Phosphoenolpyruvate. ATP + Pyruvate + Orthophosphate <=> AMP + Phosphoenolpyruvate + Diphosphate (R00206, EC 2.7.9.1). Catalysed by pyruvate, orthophosphate dikinase: EF888_09515.

3-Hydroxypropionate bi-cycle (module M00376, partly present):
(1) Acetyl-CoA <=> Malonyl-CoA. ATP + Acetyl-CoA + HCO3- <=> ADP + Orthophosphate + Malonyl-CoA (R00742, EC 6.4.1.2). Catalysed by acetyl-CoA carboxylase, biotin carboxylase subunit: accC (EF888_09815); acetyl-CoA carboxylase carboxyl transferase subunit alpha: EF888_18955; acetyl-CoA carboxylase carboxyl transferase subunit beta: EF888_17415; acetyl-CoA carboxylase biotin carboxyl carrier protein: accB (EF888_09820).
(2) Malonyl-CoA <=> 3-Oxopropanoate. Reaction R00740. No gene is listed for this step.
(3) 3-Oxopropanoate <=> 3-Hydroxypropanoate. Reaction R09289. No gene is listed for this step.
(4) 3-Hydroxypropanoate <=> 3-Hydroxypropionyl-CoA. Reaction R09286. No gene is listed for this step.
(5) 3-Hydroxypropionyl-CoA <=> Propenoyl-CoA. 3-Hydroxypropionyl-CoA <=> Propenoyl-CoA + H2O (R03045, EC 4.2.1.17). Catalysed by 3-hydroxyacyl-CoA dehydrogenase / enoyl-CoA hydratase / 3-hydroxybutyryl-CoA epimerase: EF888_20400.
(6) Propenoyl-CoA <=> Propanoyl-CoA. Propanoyl-CoA + NADP+ <=> Propenoyl-CoA + NADPH + H+ (R00919, EC 1.3.1.-). Catalysed by acrylyl-CoA reductase (NADPH): EF888_13285.
(7) Propanoyl-CoA <=> (S)-Methylmalonyl-CoA. Reaction R01859 (EF888_03350, EF888_03335), as in step 12 of module M00373.
(8) (S)-Methylmalonyl-CoA <=> (R)-Methylmalonyl-CoA. Reaction R02765 (mce), as in step 13 of module M00373.
(9) (R)-Methylmalonyl-CoA <=> Succinyl-CoA. Reaction R00833 (EF888_03365), as in step 14 of module M00373.
(10) Succinyl-CoA <=> Succinate. Reaction R00406. No gene is listed for this step.
(11) Succinate <=> Fumarate. Quinone + Succinate <=> Hydroquinone + Fumarate (R02164, EC 1.3.5.1). Catalysed by succinate dehydrogenase flavoprotein subunit: EF888_18540; succinate dehydrogenase iron-sulfur subunit: EF888_18515; succinate dehydrogenase cytochrome b subunit: sdhC (EF888_18550); succinate dehydrogenase membrane anchor subunit: sdhD (EF888_18545).
(12) Fumarate <=> (S)-Malate. (S)-Malate <=> Fumarate + H2O (R01082, EC 4.2.1.2). Catalysed by fumarate hydratase, class II: fumC (EF888_03600).
(13) (S)-Malate <=> L-Malyl-CoA. Reaction R00406. No gene is listed for this step.
(14) L-Malyl-CoA <=> Acetyl-CoA + Glyoxylate. Reaction R00473 (EF888_18940), as in step 10 of module M00373.
(15) From the product of step 6: Propanoyl-CoA <=> L-erythro-3-Methylmalyl-CoA. Reaction R00934 (EF888_18940), as in step 9 of module M00373.
(16) L-erythro-3-Methylmalyl-CoA <=> 2-Methylfumaryl-CoA. Reaction R05076 (EF888_18555), as in step 8 of module M00373.
(17) 2-Methylfumaryl-CoA <=> 3-Methylfumaryl-CoA. Reaction R09283. No gene is listed for this step.
(18) 3-Methylfumaryl-CoA <=> (3S)-Citramalyl-CoA. Reaction R09282. No gene is listed for this step.
(19) (3S)-Citramalyl-CoA <=> Acetyl-CoA + Pyruvate (R00237, EC 4.1.3.25). Catalysed by malyl-CoA/(S)-citramalyl-CoA lyase: EF888_18940.

Reductive pentose phosphate cycle (Calvin cycle) (module M00165, partly present):
(1) CO2 + D-Ribulose 1,5-bisphosphate <=> 3-Phospho-D-glycerate. Reaction R00024. No gene is listed for this step.
(2) 3-Phospho-D-glycerate <=> 3-Phospho-D-glyceroyl phosphate. ATP + 3-Phospho-D-glycerate <=> ADP + 3-Phospho-D-glyceroyl phosphate (R01512, EC 2.7.2.3). Catalysed by phosphoglycerate kinase: pgk (EF888_13180).
(3) 3-Phospho-D-glyceroyl phosphate <=> D-Glyceraldehyde 3-phosphate. D-Glyceraldehyde 3-phosphate + Orthophosphate + NAD+ <=> 3-Phospho-D-glyceroyl phosphate + NADH + H+ (R01061, EC 1.2.1.12). Catalysed by glyceraldehyde 3-phosphate dehydrogenase (phosphorylating): gap (EF888_03640).
(4) D-Glyceraldehyde 3-phosphate <=> Glycerone phosphate (R01015, EC 5.3.1.1). Catalysed by triosephosphate isomerase (TIM): EF888_12120.
(5) D-Glyceraldehyde 3-phosphate + Glycerone phosphate <=> D-Fructose 1,6-bisphosphate. D-Fructose 1,6-bisphosphate <=> Glycerone phosphate + D-Glyceraldehyde 3-phosphate (R01068, EC 4.1.2.13). Catalysed by fructose-bisphosphate aldolase, class I: EF888_13185.
(6) D-Fructose 1,6-bisphosphate <=> D-Fructose 6-phosphate. D-Fructose 1,6-bisphosphate + H2O <=> D-Fructose 6-phosphate + Orthophosphate (R00762, EC 3.1.3.11). Catalysed by fructose-1,6-bisphosphatase II / sedoheptulose-1,7-bisphosphatase: glpX (EF888_06945).
(7) D-Fructose 6-phosphate + D-Glyceraldehyde 3-phosphate <=> D-Erythrose 4-phosphate + D-Xylulose 5-phosphate. Reaction R01067 (tkt), as in step 1 of module M00007.
(8) D-Erythrose 4-phosphate + Glycerone phosphate <=> Sedoheptulose 1,7-bisphosphate. Sedoheptulose 1,7-bisphosphate <=> Glycerone phosphate + D-Erythrose 4-phosphate (R01829, EC 4.1.2.13). Catalysed by fructose-bisphosphate aldolase, class I: EF888_13185.
(9) From the product of step 7: D-Erythrose 4-phosphate + D-Fructose 6-phosphate <=> Sedoheptulose 7-phosphate + D-Glyceraldehyde 3-phosphate. Reaction R08575 (fsa), as in step 2 of module M00007.
(10) From the product of step 8: Sedoheptulose 1,7-bisphosphate <=> Sedoheptulose 7-phosphate. Sedoheptulose 1,7-bisphosphate + H2O <=> Sedoheptulose 7-phosphate + Orthophosphate (R01845, EC 3.1.3.11, 3.1.3.37). Catalysed by fructose-1,6-bisphosphatase II / sedoheptulose-1,7-bisphosphatase: glpX.
(11) Sedoheptulose 7-phosphate + D-Glyceraldehyde 3-phosphate <=> D-Ribose 5-phosphate + D-Xylulose 5-phosphate. Reaction R01641 (tkt), as in step 3 of module M00007.
(12) D-Ribose 5-phosphate <=> D-Ribulose 5-phosphate. Reaction R01056 (rpiA, rpiB), as in step 5 of module M00007.
(13) From the product of step 11: D-Xylulose 5-phosphate <=> D-Ribulose 5-phosphate. Reaction R01529 (EF888_16695), as in step 4 of module M00007.
(14) D-Ribulose 5-phosphate <=> D-Ribulose 1,5-bisphosphate. Reaction R01523. No gene is listed for this step.

Pentose phosphate pathway (Pentose phosphate cycle) (module M00004, partly present):
(1) beta-D-Glucose 6-phosphate <=> D-Glucono-1,5-lactone 6-phosphate. beta-D-Glucose 6-phosphate + NADP+ <=> D-Glucono-1,5-lactone 6-phosphate + NADPH + H+ (R02736, EC 1.1.1.363, 1.1.1.49). Catalysed by glucose-6-phosphate 1-dehydrogenase: zwf (EF888_11920). Alternatively: beta-D-Glucose 6-phosphate + NAD+ <=> D-Glucono-1,5-lactone 6-phosphate + NADH + H+ (R10907, EC 1.1.1.363). Catalysed by glucose-6-phosphate 1-dehydrogenase: zwf.
(2) D-Glucono-1,5-lactone 6-phosphate <=> 6-Phospho-D-gluconate. Reaction R02035. No gene is listed for this step.
(3) 6-Phospho-D-gluconate <=> D-Ribulose 5-phosphate. 6-Phospho-D-gluconate + NADP+ <=> D-Ribulose 5-phosphate + CO2 + NADPH + H+ (R01528, EC 1.1.1.44). Catalysed by 6-phosphogluconate dehydrogenase: gndA (EF888_17530). Alternatively: 6-Phospho-D-gluconate + NAD+ <=> D-Ribulose 5-phosphate + CO2 + NADH + H+ (R10221, EC 1.1.1.343). Catalysed by 6-phosphogluconate dehydrogenase: gndA.
(4) D-Ribulose 5-phosphate <=> D-Xylulose 5-phosphate. Reaction R01529 (EF888_16695), as in step 4 of module M00007.
(5) From the product of step 3: D-Ribulose 5-phosphate <=> D-Ribose 5-phosphate. Reaction R01056 (rpiA, rpiB), as in step 5 of module M00007.
(6) D-Ribose 5-phosphate + D-Xylulose 5-phosphate <=> Sedoheptulose 7-phosphate + D-Glyceraldehyde 3-phosphate. Reaction R01641 (tkt), as in step 3 of module M00007.
(7) Sedoheptulose 7-phosphate + D-Glyceraldehyde 3-phosphate <=> D-Erythrose 4-phosphate + D-Fructose 6-phosphate. Reaction R08575 (fsa), as in step 2 of module M00007.
(8) D-Erythrose 4-phosphate + D-Xylulose 5-phosphate <=> D-Fructose 6-phosphate + D-Glyceraldehyde 3-phosphate. Reaction R01067 (tkt), as in step 1 of module M00007.
(9) D-Fructose 6-phosphate <=> alpha-D-Glucose 6-phosphate. alpha-D-Glucose 6-phosphate <=> D-Fructose 6-phosphate (R13199, EC 5.3.1.9). Catalysed by glucose-6-phosphate isomerase: EF888_11915.
(10) alpha-D-Glucose 6-phosphate <=> beta-D-Glucose 6-phosphate (R02739, EC 5.3.1.9). Catalysed by glucose-6-phosphate isomerase: EF888_11915.

Methylaspartate cycle (module M00740, partly present):
(1) Oxaloacetate + Acetyl-CoA <=> Citrate. Citrate + CoA <=> Acetyl-CoA + H2O + Oxaloacetate (R00351, EC 2.3.3.1). Catalysed by citrate synthase: gltA (EF888_09045), EF888_12955.
(2) Citrate <=> cis-Aconitate. Citrate <=> cis-Aconitate + H2O (R01325, EC 4.2.1.3). Catalysed by aconitate hydratase A / 2-methylisocitrate dehydratase: acnA (EF888_11805).
(3) cis-Aconitate <=> Isocitrate. Isocitrate <=> cis-Aconitate + H2O (R01900, EC 4.2.1.3). Catalysed by aconitate hydratase A / 2-methylisocitrate dehydratase: acnA.
(4) Isocitrate <=> Oxalosuccinate. Isocitrate + NADP+ <=> Oxalosuccinate + NADPH + H+ (R01899, EC 1.1.1.42). Catalysed by isocitrate dehydrogenase: EF888_00090, EF888_07605.
(5) Oxalosuccinate <=> 2-Oxoglutarate. Oxalosuccinate <=> 2-Oxoglutarate + CO2 (R00268, EC 1.1.1.42). Catalysed by isocitrate dehydrogenase: EF888_00090, EF888_07605.
(6) 2-Oxoglutarate <=> L-Glutamate. L-Glutamate + NADP+ + H2O <=> 2-Oxoglutarate + Ammonia + NADPH + H+ (R00248, EC 1.4.1.13, 1.4.1.3, 1.4.1.4). Catalysed by glutamate dehydrogenase (NAD(P)+): EF888_06290; glutamate dehydrogenase (NADP+): EF888_16905; glutamate synthase (NADPH) large chain: EF888_20775; glutamate synthase (NADPH) small chain: EF888_20790.
(7) L-Glutamate <=> L-threo-3-Methylaspartate. Reaction R00262. No gene is listed for this step.
(8) L-threo-3-Methylaspartate <=> Mesaconate. Reaction R03696. No gene is listed for this step.
(9) Mesaconate <=> 2-Methylfumaryl-CoA. Reaction R10904. No gene is listed for this step.
(10) 2-Methylfumaryl-CoA <=> L-erythro-3-Methylmalyl-CoA. Reaction R05076 (EF888_18555), as in step 8 of module M00373.
(11) L-erythro-3-Methylmalyl-CoA <=> Glyoxylate. Reaction R00934 (EF888_18940), as in step 9 of module M00373.
(12) Glyoxylate + Acetyl-CoA <=> L-Malyl-CoA. Reaction R00473 (EF888_18940), as in step 10 of module M00373.
(13) L-Malyl-CoA <=> (S)-Malate. Reaction R10612 (EF888_18565), as in step 11 of module M00373.
(14) (S)-Malate <=> Oxaloacetate. Reaction R00342 (mdh), as in step 2 of module M00168.

Reductive citrate cycle (Arnon-Buchanan cycle) (module M00173, partly present):
(1) Acetyl-CoA <=> Pyruvate. Reaction R01196 or R10866. No gene is listed for this step.
(2) Pyruvate <=> Phosphoenolpyruvate. Reaction R00206 (EF888_09515), as in step 2 of module M00169.
(3) Phosphoenolpyruvate <=> Oxaloacetate. Reaction R00345 (EF888_14155), as in step 1 of module M00168.
- Alternative to steps 2-3: Pyruvate <=> Oxaloacetate. ATP + Pyruvate + HCO3- <=> ADP + Orthophosphate + Oxaloacetate (R00344, EC 6.4.1.1). Catalysed by pyruvate carboxylase: EF888_04390.
(4) Oxaloacetate <=> (S)-Malate. Reaction R00342 (mdh), as in step 2 of module M00168.
(5) (S)-Malate <=> Fumarate. Reaction R01082 (fumC), as in step 12 of module M00376.
(6) Fumarate <=> Succinate. Reaction R02164 (EF888_18540, EF888_18515, sdhC, sdhD), as in step 11 of module M00376.
(7) Succinate <=> Succinyl-CoA. ATP + Succinate + CoA <=> ADP + Orthophosphate + Succinyl-CoA (R00405, EC 6.2.1.5). Catalysed by succinyl-CoA synthetase alpha subunit: sucD (EF888_14150), sucD (EF888_14185), sucD (EF888_18595); succinyl-CoA synthetase beta subunit: EF888_14145, EF888_18590.
(8) Succinyl-CoA <=> 2-Oxoglutarate. Reaction R01197. No gene is listed for this step.
(9) 2-Oxoglutarate <=> Isocitrate. Isocitrate + NADP+ <=> 2-Oxoglutarate + CO2 + NADPH + H+ (R00267, EC 1.1.1.42). Catalysed by isocitrate dehydrogenase: EF888_00090, EF888_07605.
(10) Isocitrate <=> cis-Aconitate. Reaction R01900 (acnA), as in step 3 of module M00740.
(11) cis-Aconitate <=> Citrate. Reaction R01325 (acnA), as in step 2 of module M00740.
(12) Citrate <=> (3S)-Citryl-CoA. Reaction R01322. No gene is listed for this step.
(13) (3S)-Citryl-CoA <=> Oxaloacetate + Acetyl-CoA. Reaction R00354. No gene is listed for this step.

Formaldehyde assimilation, serine pathway (module M00346, partly present):
(1) Glycine <=> L-Serine. 5,10-Methylenetetrahydrofolate + Glycine + H2O <=> Tetrahydrofolate + L-Serine (R00945, EC 2.1.2.1). Catalysed by glycine hydroxymethyltransferase: EF888_14080, EF888_17490.
(2) L-Serine <=> Hydroxypyruvate. L-Serine + Glyoxylate <=> Hydroxypyruvate + Glycine (R00588, EC 2.6.1.45). Catalysed by alanine-glyoxylate transaminase / serine-glyoxylate transaminase / serine-pyruvate transaminase: EF888_06785, EF888_14075.
(3) Hydroxypyruvate <=> D-Glycerate. D-Glycerate + NAD+ <=> Hydroxypyruvate + NADH + H+ (R01388, EC 1.1.1.26, 1.1.1.29, 1.1.1.81). Catalysed by glyoxylate reductase: EF888_02160; glycerate dehydrogenase: EF888_14070; glyoxylate/hydroxypyruvate reductase: EF888_17190.
(4) D-Glycerate <=> 2-Phospho-D-glycerate. D-Glycerate + ATP <=> 2-Phospho-D-glycerate + ADP (R08572, EC 2.7.1.165). Catalysed by glycerate 2-kinase: EF888_21385.
(5) 2-Phospho-D-glycerate <=> Phosphoenolpyruvate. 2-Phospho-D-glycerate <=> Phosphoenolpyruvate + H2O (R00658, EC 4.2.1.11). Catalysed by enolase 1/2/3: EF888_13160.
(6) Phosphoenolpyruvate <=> Oxaloacetate. Reaction R00345 (EF888_14155), as in step 1 of module M00168.
(7) Oxaloacetate <=> (S)-Malate. Reaction R00342 (mdh), as in step 2 of module M00168.
(8) (S)-Malate <=> L-Malyl-CoA. Reaction R01256. No gene is listed for this step.
(9) L-Malyl-CoA <=> Glyoxylate. Reaction R00473 (EF888_18940), as in step 10 of module M00373.
(10) Glyoxylate <=> Glycine. Reaction R00588 (EF888_06785, EF888_14075), as in step 2 of module M00346.

Methylcitrate cycle (module M00982, partly present):
(1) Oxaloacetate + Propanoyl-CoA <=> 2-Methylcitrate. Reaction R00931. No gene is listed for this step.
(2) 2-Methylcitrate <=> 2-Methyl-trans-aconitate. Reaction R11263. No gene is listed for this step.
(3) 2-Methyl-trans-aconitate <=> (Z)-But-2-ene-1,2,3-tricarboxylate. Reaction R11264. No gene is listed for this step.
- Alternative to steps 2-3: 2-Methylcitrate <=> (Z)-But-2-ene-1,2,3-tricarboxylate. 2-Methylcitrate <=> (Z)-But-2-ene-1,2,3-tricarboxylate + H2O (R04424, EC 4.2.1.79). Catalysed by 2-methylcitrate dehydratase: EF888_08285, EF888_14975.
(4) (Z)-But-2-ene-1,2,3-tricarboxylate <=> (2S,3R)-3-Hydroxybutane-1,2,3-tricarboxylate. (2S,3R)-3-Hydroxybutane-1,2,3-tricarboxylate <=> (Z)-But-2-ene-1,2,3-tricarboxylate + H2O (R04425, EC 4.2.1.99). Catalysed by aconitate hydratase A / 2-methylisocitrate dehydratase: acnA.
(5) (2S,3R)-3-Hydroxybutane-1,2,3-tricarboxylate <=> Succinate. (2S,3R)-3-Hydroxybutane-1,2,3-tricarboxylate <=> Pyruvate + Succinate (R00409, EC 4.1.3.30). Catalysed by methylisocitrate lyase: EF888_14680.
(6) Succinate <=> Fumarate. Reaction R02164 (EF888_18540, EF888_18515, sdhC, sdhD), as in step 11 of module M00376.
(7) Fumarate <=> (S)-Malate. Reaction R01082 (fumC), as in step 12 of module M00376.
(8) (S)-Malate <=> Oxaloacetate. Reaction R00342 (mdh), as in step 2 of module M00168.

Semi-phosphorylative Entner-Doudoroff pathway, gluconate => glycerate-3P (module M00308, partly present):
(1) D-Gluconic acid <=> 2-Dehydro-3-deoxy-D-gluconate. Reaction R01538. No gene is listed for this step.
(2) 2-Dehydro-3-deoxy-D-gluconate <=> 2-Dehydro-3-deoxy-6-phospho-D-gluconate. ATP + 2-Dehydro-3-deoxy-D-gluconate <=> ADP + 2-Dehydro-3-deoxy-6-phospho-D-gluconate (R01541, EC 2.7.1.45). Catalysed by 2-dehydro-3-deoxygluconokinase: EF888_00130, EF888_07680.
(3) 2-Dehydro-3-deoxy-6-phospho-D-gluconate <=> D-Glyceraldehyde 3-phosphate + Pyruvate (R05605, EC 4.1.2.14). Catalysed by 2-dehydro-3-deoxyphosphogluconate aldolase / (4S)-4-hydroxy-2-oxoglutarate aldolase: eda (EF888_12460).
(4) D-Glyceraldehyde 3-phosphate <=> 3-Phospho-D-glyceroyl phosphate. Reaction R01061 (gap), as in step 3 of module M00165.
(5) 3-Phospho-D-glyceroyl phosphate <=> 3-Phospho-D-glycerate. Reaction R01512 (pgk), as in step 2 of module M00165.

Ectoine degradation, ectoine => aspartate (module M00919, partly present):
(1) Ectoine <=> N(alpha)-Acetyl-L-2,4-diaminobutyrate. Ectoine + H2O <=> N(alpha)-Acetyl-L-2,4-diaminobutyrate (R09800, EC 3.5.4.44). Catalysed by ectoine hydrolase: EF888_15660.
(2) N(alpha)-Acetyl-L-2,4-diaminobutyrate <=> L-2,4-Diaminobutanoate. Reaction R09801. No gene is listed for this step.
(3) L-2,4-Diaminobutanoate <=> L-Aspartate 4-semialdehyde. L-Glutamate + L-Aspartate 4-semialdehyde <=> 2-Oxoglutarate + L-2,4-Diaminobutanoate (R06977, EC 2.6.1.76). Catalysed by L-2,4-diaminobutyrate transaminase: EF888_15705.
(4) L-Aspartate 4-semialdehyde <=> L-Aspartate. L-Aspartate 4-semialdehyde + NAD+ + H2O <=> L-Aspartate + NADH + H+ (R09805, EC 1.2.1.-). Catalysed by aspartate-semialdehyde dehydrogenase: EF888_15700.

Dimethylsulfoniopropionate (DMSP) degradation, demethylation pathway, DMSP => methanethiol (module M00990, partly present):
(1) S,S-Dimethyl-beta-propiothetin <=> 3-(Methylthio)propanoate. Reaction R10333. No gene is listed for this step.
(2) 3-(Methylthio)propanoate <=> 3-(Methylthio)propanoyl-CoA. Reaction R10820. No gene is listed for this step.
(3) 3-(Methylthio)propanoyl-CoA <=> 3-(Methylthio)acryloyl-CoA. 3-(Methylthio)propanoyl-CoA + Acceptor <=> 3-(Methylthio)acryloyl-CoA + Reduced acceptor (R11130, EC 1.3.99.41). Catalysed by 3-(methylsulfanyl)propanoyl-CoA dehydrogenase: EF888_11765, EF888_20425.
(4) 3-(Methylthio)acryloyl-CoA <=> Methanethiol + Acetaldehyde. 3-(Methylthio)acryloyl-CoA + 2 H2O <=> Acetaldehyde + Methanethiol + CoA + CO2 (R10936, EC 4.2.1.155). Catalysed by (methylthio)acryloyl-CoA hydratase: EF888_01205, EF888_16370.

Further reactions:
- Crotonoyl-CoA <=> (S)-3-Hydroxybutanoyl-CoA. (S)-3-Hydroxybutanoyl-CoA <=> Crotonoyl-CoA + H2O (R03026, EC 4.2.1.17). Catalysed by 3-hydroxyacyl-CoA dehydrogenase / enoyl-CoA hydratase / 3-hydroxybutyryl-CoA epimerase: EF888_20400.
- (S)-3-Hydroxybutanoyl-CoA <=> Acetoacetyl-CoA. (S)-3-Hydroxybutanoyl-CoA + NAD+ <=> Acetoacetyl-CoA + NADH + H+ (R01975, EC 1.1.1.35). Catalysed by 3-hydroxyacyl-CoA dehydrogenase / enoyl-CoA hydratase / 3-hydroxybutyryl-CoA epimerase: EF888_20400; 3-hydroxyacyl-CoA dehydrogenase: EF888_09985, EF888_14590.
- Catechol <=> 2-Hydroxymuconate semialdehyde. Catechol + Oxygen <=> 2-Hydroxymuconate semialdehyde (R00816, EC 1.13.11.2). Catalysed by catechol 2,3-dioxygenase: EF888_16910, EF888_18345.
- 4-Methylcatechol <=> 2-Hydroxy-5-methyl-cis,cis-muconic semialdehyde. 4-Methylcatechol + Oxygen <=> 2-Hydroxy-5-methyl-cis,cis-muconic semialdehyde (R05295, EC 1.13.11.2). Catalysed by catechol 2,3-dioxygenase: EF888_16910, EF888_18345.
- 5-Oxopentanoate <=> Glutarate. 5-Oxopentanoate + NAD+ + H2O <=> Glutarate + NADH + H+ (R02401, EC 1.2.1.20). Catalysed by succinate-semialdehyde dehydrogenase / glutarate-semialdehyde dehydrogenase: EF888_09190.
- Glutarate <=> Glutaryl-CoA. Glutarate + Succinyl-CoA <=> Glutaryl-CoA + Succinate (R13035, EC 2.8.3.-). Catalysed by glutaryl-CoA transferase: EF888_00765.
- Glutaryl-CoA <=> Crotonoyl-CoA. Glutaryl-CoA + Electron-transferring flavoprotein <=> Crotonoyl-CoA + Reduced electron-transferring flavoprotein + CO2 (R02488, EC 1.3.8.6). Catalysed by glutaryl-CoA dehydrogenase: EF888_16515.
- L-Pipecolate <=> (S)-2,3,4,5-Tetrahydropyridine-2-carboxylate. (S)-2,3,4,5-Tetrahydropyridine-2-carboxylate <=> L-Pipecolate (R08414). Catalysed by L-pipecolate oxidase: EF888_11620.
- trans-Cinnamate <=> cis-3-(3-Carboxyethenyl)-3,5-cyclohexadiene-1,2-diol. trans-Cinnamate + Oxygen + NADH + H+ <=> cis-3-(3-Carboxyethenyl)-3,5-cyclohexadiene-1,2-diol + NAD+ (R06783, EC 1.14.12.19). Catalysed by 3-phenylpropionate/trans-cinnamate dioxygenase ferredoxin reductase component: EF888_16560; 3-phenylpropionate/trans-cinnamate dioxygenase ferredoxin component: EF888_10325.
- trans-3-Hydroxycinnamate <=> trans-2,3-Dihydroxycinnamate. trans-3-Hydroxycinnamate + Oxygen + NADH + H+ <=> trans-2,3-Dihydroxycinnamate + H2O + NAD+ (R06787, EC 1.14.13.127). Catalysed by 3-(3-hydroxy-phenyl)propionate hydroxylase: EF888_00245.
- 2-(1,2-Epoxy-1,2-dihydrophenyl)acetyl-CoA <=> 2-Oxepin-2(3H)-ylideneacetyl-CoA (R09837, EC 5.3.3.18). Catalysed by 2-(1,2-epoxy-1,2-dihydrophenyl)acetyl-CoA isomerase: EF888_09030.
- 3-Oxo-5,6-dehydrosuberyl-CoA <=> 5-Carboxy-2-pentenoyl-CoA. 3-Oxo-5,6-dehydrosuberyl-CoA + CoA <=> 5-Carboxy-2-pentenoyl-CoA + Acetyl-CoA (R09839, EC 2.3.1.223). Catalysed by 2-(1,2-epoxy-1,2-dihydrophenyl)acetyl-CoA isomerase: EF888_09030.
- 5-Carboxy-2-pentenoyl-CoA <=> (3S)-3-Hydroxyadipyl-CoA. 5-Carboxy-2-pentenoyl-CoA + H2O <=> (3S)-3-Hydroxyadipyl-CoA (R06942, EC 4.2.1.17). Catalysed by 3-hydroxyacyl-CoA dehydrogenase / enoyl-CoA hydratase / 3-hydroxybutyryl-CoA epimerase: EF888_20400.
- (3S)-3-Hydroxyadipyl-CoA <=> 3-Oxoadipyl-CoA. (3S)-3-Hydroxyadipyl-CoA + NAD+ <=> 3-Oxoadipyl-CoA + NADH + H+ (R06941, EC 1.1.1.157, 1.1.1.35). Catalysed by 3-hydroxybutyryl-CoA dehydrogenase: EF888_00450; 3-hydroxyacyl-CoA dehydrogenase / enoyl-CoA hydratase / 3-hydroxybutyryl-CoA epimerase: EF888_20400.
- 3-Oxoadipyl-CoA <=> Succinyl-CoA. Succinyl-CoA + Acetyl-CoA <=> CoA + 3-Oxoadipyl-CoA (R00829, EC 2.3.1.174). Catalysed by 3-oxoadipyl-CoA thiolase: pcaF (EF888_01230).
- Acetate <=> Acetyl-CoA. ATP + Acetate + CoA <=> AMP + Diphosphate + Acetyl-CoA (R00235, EC 6.2.1.1). Catalysed by acetyl-CoA synthetase: acs (EF888_09925), EF888_13575.
- Formate + Tetrahydrofolate <=> 10-Formyltetrahydrofolate. Tetrahydrofolate + Formate + ATP <=> ADP + Orthophosphate + 10-Formyltetrahydrofolate (R00943, EC 6.3.4.3). Catalysed by formate--tetrahydrofolate ligase: EF888_14115.
- 10-Formyltetrahydrofolate <=> 5,10-Methenyltetrahydrofolate. 5,10-Methenyltetrahydrofolate + H2O <=> 10-Formyltetrahydrofolate + H+ (R01655, EC 3.5.4.9). Catalysed by methylenetetrahydrofolate dehydrogenase (NADP+) / methenyltetrahydrofolate cyclohydrolase: folD (EF888_04185).
- 5,10-Methenyltetrahydrofolate <=> 5,10-Methylenetetrahydrofolate. 5,10-Methylenetetrahydrofolate + NADP+ <=> 5,10-Methenyltetrahydrofolate + NADPH (R01220, EC 1.5.1.5). Catalysed by methylenetetrahydrofolate dehydrogenase (NADP+) / methenyltetrahydrofolate cyclohydrolase: folD.
- 5,10-Methylenetetrahydrofolate <=> 5-Methyltetrahydrofolate. 5-Methyltetrahydrofolate + NAD+ <=> 5,10-Methylenetetrahydrofolate + NADH + H+ (R07168, EC 1.5.1.54). Catalysed by methylenetetrahydrofolate reductase (NADH): metF (EF888_09145), EF888_11885.
- 5-Aminopentanal <=> 5-Aminopentanoate. 5-Aminopentanal + NAD+ + H2O <=> 5-Aminopentanoate + NADH + H+ (R12215, EC 1.2.1.19). Catalysed by aminobutyraldehyde dehydrogenase: EF888_07920.
- (2R)-3-Sulfolactate <=> 3-Sulfopyruvate. (2R)-3-Sulfolactate + NAD+ <=> 3-Sulfopyruvate + NADH + H+ (R07136, EC 1.1.1.37). Catalysed by malate dehydrogenase: mdh.
- D-Galactonate <=> 2-Dehydro-3-deoxy-D-galactonate. D-Galactonate <=> 2-Dehydro-3-deoxy-D-galactonate + H2O (R03033, EC 4.2.1.6). Catalysed by galactonate dehydratase: EF888_17695.
- L-Aspartate <=> 4-Phospho-L-aspartate. ATP + L-Aspartate <=> ADP + 4-Phospho-L-aspartate (R00480, EC 2.7.2.4). Catalysed by aspartate kinase: EF888_02095.
- 4-Phospho-L-aspartate <=> L-Aspartate 4-semialdehyde. L-Aspartate 4-semialdehyde + Orthophosphate + NADP+ <=> 4-Phospho-L-aspartate + NADPH + H+ (R02291, EC 1.2.1.11). Catalysed by aspartate-semialdehyde dehydrogenase: EF888_19565.
- Trimethylamine <=> 2-(Methylthio)ethanesulfonate. Trimethylamine + Coenzyme M <=> 2-(Methylthio)ethanesulfonate + Dimethylamine (R09124, EC 2.1.1.250). Catalysed by trimethylamine---corrinoid protein Co-methyltransferase: EF888_07910, EF888_11395.
- 3-Oxopropanoate <=> Acetyl-CoA. 3-Oxopropanoate + CoA + NAD+ <=> Acetyl-CoA + CO2 + NADH + H+ (R00705, EC 1.2.1.18, 1.2.1.27). Catalysed by malonate-semialdehyde dehydrogenase (acetylating) / methylmalonate-semialdehyde dehydrogenase: mmsA (EF888_03505).
- 3-Oxopropanoate <=> Acetyl-CoA. 3-Oxopropanoate + CoA + NADP+ <=> Acetyl-CoA + CO2 + NADPH + H+ (R00706, EC 1.2.1.18). Catalysed by malonate-semialdehyde dehydrogenase (acetylating) / methylmalonate-semialdehyde dehydrogenase: mmsA.
- D-Fructose 6-phosphate <=> D-Fructose 1,6-bisphosphate. ATP + D-Fructose 6-phosphate <=> ADP + D-Fructose 1,6-bisphosphate (R00756, EC 2.7.1.11). Catalysed by 6-phosphofructokinase 2: EF888_18265.
- 6-Phospho-D-gluconate <=> 2-Dehydro-3-deoxy-6-phospho-D-gluconate. 6-Phospho-D-gluconate <=> 2-Dehydro-3-deoxy-6-phospho-D-gluconate + H2O (R02036, EC 4.2.1.12). Catalysed by phosphogluconate dehydratase: EF888_12455.
- Oxaloacetate <=> Phosphoenolpyruvate. ATP + Oxaloacetate <=> ADP + Phosphoenolpyruvate + CO2 (R00341, EC 4.1.1.49). Catalysed by phosphoenolpyruvate carboxykinase (ATP): EF888_00415.
- Sulfate <=> Adenylyl sulfate. ATP + Sulfate <=> Diphosphate + Adenylyl sulfate (R00529, EC 2.7.7.4). Catalysed by sulfate adenylyltransferase: EF888_17330.
- 3'-Phosphoadenylyl sulfate <=> Sulfite. Thioredoxin + 3'-Phosphoadenylyl sulfate <=> Thioredoxin disulfide + Sulfite + Adenosine 3',5'-bisphosphate (R02021, EC 1.8.4.8). Catalysed by phosphoadenosine phosphosulfate reductase: EF888_16490.
- Sulfite <=> Hydrogen sulfide. Hydrogen sulfide + 3 NADP+ + 3 H2O <=> Sulfite + 3 NADPH + 3 H+ (R00858, EC 1.8.1.2). Catalysed by sulfite reductase (NADPH) hemoprotein beta-component: EF888_16485.
- 2-Oxo-2,3-dihydrofuran-5-acetate <=> 3-Oxoadipate. 2-Oxo-2,3-dihydrofuran-5-acetate + H2O <=> 3-Oxoadipate (R02991, EC 3.1.1.24). Catalysed by 3-oxoadipate enol-lactonase: EF888_14945, pcaD (EF888_17650).
- Nitrite <=> Nitric oxide. Nitric oxide + H2O + Ferricytochrome c <=> Nitrite + Ferrocytochrome c + H+ (R00783, EC 1.7.2.1). Catalysed by nitrite reductase (NO-forming): nirK (EF888_10900), nirK (EF888_16845).
- Nitrite <=> Nitric oxide. Nitric oxide + H2O + Oxidized azurin <=> Nitrite + Reduced azurin + H+ (R00785, EC 1.7.2.1). Catalysed by nitrite reductase (NO-forming): nirK.
- Thiosulfate <=> Sulfate. Thiosulfate + 5 H2O + 8 Ferricytochrome c <=> 2 Sulfate + 8 Ferrocytochrome c + 10 H+ (R10151). Catalysed by L-cysteine S-thiosulfotransferase: soxA (EF888_14350); L-cysteine S-thiosulfotransferase: soxX (EF888_14365); S-sulfosulfanyl-L-cysteine sulfohydrolase: soxB (EF888_14345); sulfane dehydrogenase subunit SoxC: soxC (EF888_14340); sulfur-oxidizing protein SoxY: soxY (EF888_14360), EF888_19370, EF888_19420; sulfur-oxidizing protein SoxZ: soxZ (EF888_14355); S-disulfanyl-L-cysteine oxidoreductase SoxD: EF888_14335.
- Hydrogen sulfide <=> Sulfur. Hydrogen sulfide + 2 Ferricytochrome c <=> Sulfur + 2 Ferrocytochrome c + 2 H+ (R09499, EC 1.8.2.3). Catalysed by sulfide dehydrogenase [flavocytochrome c] flavoprotein chain: EF888_14325.
- Acetaldehyde <=> Acetate. Acetaldehyde + NAD+ + H2O <=> Acetate + NADH + H+ (R00710, EC 1.2.1.3). Catalysed by aldehyde dehydrogenase (NAD+): EF888_00075, EF888_13000.
- Acetate <=> Acetyl-CoA. ATP + Acetate + CoA <=> ADP + Acetyl-CoA + Orthophosphate (R00229, EC 6.2.1.13). Catalysed by acetate---CoA ligase (ADP-forming): EF888_14710.
- Glycolate <=> Glyoxylate. Glycolate + NADP+ <=> Glyoxylate + NADPH + H+ (R00465, EC 1.1.1.79). Catalysed by glyoxylate/hydroxypyruvate reductase: EF888_17190.
- Glycolate <=> Glyoxylate. Glycolate + Oxygen <=> Glyoxylate + Hydrogen peroxide (R00475, EC 1.1.3.15). Catalysed by glycolate dehydrogenase FAD-linked subunit: EF888_00040; glycolate dehydrogenase FAD-binding subunit: glcE (EF888_00045); glycolate dehydrogenase iron-sulfur subunit: EF888_00050.
- Glycolate <=> Glyoxylate. Glycolate + Acceptor <=> Glyoxylate + Reduced acceptor (R00476, EC 1.1.99.14). Catalysed by glycolate dehydrogenase FAD-linked subunit: EF888_00040; glycolate dehydrogenase FAD-binding subunit: glcE; glycolate dehydrogenase iron-sulfur subunit: EF888_00050.
- Glycolate <=> Glyoxylate. Glycolate + NAD+ <=> Glyoxylate + NADH + H+ (R00717, EC 1.1.1.26, 1.1.1.29). Catalysed by glyoxylate reductase: EF888_02160; glycerate dehydrogenase: EF888_14070.
- Fumarate + Acetoacetate <=> 4-Fumarylacetoacetate. Acetoacetate + Fumarate <=> 4-Fumarylacetoacetate + H2O (R01364, EC 3.7.1.2). Catalysed by fumarylacetoacetase: fahA (EF888_00255).
- (S)-Malate <=> Glyoxylate. (S)-Malate + CoA <=> Acetyl-CoA + H2O + Glyoxylate (R00472, EC 2.3.3.9). Catalysed by malate synthase: EF888_06720.
- Pyruvate <=> Phosphoenolpyruvate. ATP + Pyruvate <=> ADP + Phosphoenolpyruvate (R00200, EC 2.7.1.40). Catalysed by pyruvate kinase: pyk (EF888_18905).
- Pyruvate <=> Acetyl-CoA. Pyruvate + CoA + NAD+ <=> Acetyl-CoA + CO2 + NADH + H+ (R00209, EC 1.2.1.104). Catalysed by pyruvate dehydrogenase E1 component subunit alpha: pdhA (EF888_13205); pyruvate dehydrogenase E1 component subunit beta: EF888_13210; dihydrolipoyl dehydrogenase: lpdA (EF888_08450), EF888_18630; pyruvate dehydrogenase E2 component (dihydrolipoyllysine-residue acetyltransferase): EF888_13215.
